Biomass and maintenance functions in Escherichia coli str. K-12 substr. MG1655
Subsystem of EX_glc__D_e10.0-EX_gthrd_e16.67Context_Model (extrevaro/e-merlin), a genome-scale metabolic model of Escherichia coli str. K-12 substr. MG1655. It holds 3 reactions and 2 genes.
The model file names no subsystems; reactions are grouped by the subsystem or pathway that their identifiers have in BiGG, VMH, KEGG or MetaCyc, so a group may be only a fragment of its pathway.

reaction | equation | compartment | EC | gene rule | PMID
BIOMASS_Ec_iJO1366_WT_53p95M: E. coli biomass objective function (iJO1366) - WT - with 53.95 GAM estimate | 0.000223 10-Formyltetrahydrofolate [cytosol] + 0.000223 2-Demethylmenaquinol 8 [cytosol] + 2.5e-05 [2Fe-2S] iron-sulfur cluster [cytosol] + 0.000248 [4Fe-4S] iron-sulfur cluster [cytosol] + 0.000223 5-Methyltetrahydrofolate [cytosol] + 0.000279 Acetyl-CoA [cytosol] + 0.000223 Adenosylcobalamin [cytosol] + 0.499149 L-Alanine [cytosol] + 0.000223 S-Adenosyl-L-methionine [cytosol] + 0.28742 L-Arginine [cytosol] + 0.234232 L-Asparagine [cytosol] + 0.234232 L-Aspartate [cytosol] + 54.12 ATP C10H12N5O13P3 [cytosol] + 0.000116 Bis-molybdopterin guanine dinucleotide [cytosol] + 2e-06 Biotin [cytosol] + 0.004952 Calcium [cytosol] + 0.000223 Chorismate [cytosol] + 0.004952 Chloride [cytosol] + 0.002944 Cardiolipin (tetrahexadecanoyl, n-C16:0) [periplasm] + 0.00229 Cardiolipin (tetrahexadec-9-enoyl, n-C16:1) [periplasm] + 0.00118 Cardiolipin (tetraoctadec-11-enoyl, n-C18:1) [periplasm] + 0.000168 Coenzyme A [cytosol] + 2.4e-05 Co2+ [cytosol] + 0.008151 Core oligosaccharide lipid A [extracellular space] + 0.129799 CTP C9H12N3O14P3 [cytosol] + 0.000674 Copper [cytosol] + 0.088988 L-Cysteine [cytosol] + 0.024805 DATP C10H12N5O12P3 [cytosol] + 0.025612 DCTP C9H12N3O13P3 [cytosol] + 0.025612 DGTP C10H12N5O13P3 [cytosol] + 0.024805 DTTP C10H13N2O14P3 [cytosol] + 0.000223 Enterochelin [cytosol] + 0.000223 Flavin adenine dinucleotide oxidized [cytosol] + 0.006388 Fe2+ [cytosol] + 0.007428 Iron (Fe3+) [cytosol] + 0.255712 L-Glutamine [cytosol] + 0.255712 L-Glutamate [cytosol] + 0.595297 Glycine [cytosol] + 0.154187 Glycogen C6H10O5 [cytosol] + 0.000223 Reduced glutathione [cytosol] + 0.209121 GTP C10H12N5O14P3 [cytosol] + 48.7529 H2O [cytosol] + 0.000223 Heme O C49H56FeN4O5 [cytosol] + 0.092056 L-Histidine [cytosol] + 0.282306 L-Isoleucine [cytosol] + 0.18569 Potassium [cytosol] + 0.437778 L-Leucine [cytosol] + 3e-06 Lipoate (protein bound) [cytosol] + 0.333448 L-Lysine [cytosol] + 3.1e-05 Malonyl CoA C24H33N7O19P3S [cytosol] + 0.149336 L-Methionine [cytosol] + 0.008253 Magnesium [cytosol] + 0.000223 5,10-Methylenetetrahydrofolate [cytosol] + 0.000658 Manganese [cytosol] + 7e-06 Molybdate [cytosol] + 7e-06 Molybdopterin cytosine dinucleotide [cytosol] + 7e-06 Molybdopterin guanine dinucleotide [cytosol] + 0.000223 Menaquinol 8 [cytosol] + 0.001345 Two linked disacharide tripeptide murein units (uncrosslinked, middle of chain) [periplasm] + 0.000605 Two disacharide linked murein units, tripeptide crosslinked tetrapeptide (A2pm->D-ala) (middle of chain) [periplasm] + 0.005381 Two linked disacharide tetrapeptide murein units (uncrosslinked, middle of chain) [periplasm] + 0.005448 Two disacharide linked murein units, tetrapeptide corsslinked tetrapeptide (A2pm->D-ala) (middle of chain) [periplasm] + 0.000673 Three disacharide linked murein units (tetrapeptide crosslinked tetrapeptide (A2pm->D-ala) & tetrapeptide corsslinked tetrapeptide (A2pm->D-ala)) (middle of chain) [periplasm] + 0.001787 Nicotinamide adenine dinucleotide [cytosol] + 4.5e-05 Nicotinamide adenine dinucleotide - reduced [cytosol] + 0.000112 Nicotinamide adenine dinucleotide phosphate [cytosol] + 0.000335 Nicotinamide adenine dinucleotide phosphate - reduced [cytosol] + 0.012379 Ammonium [cytosol] + 0.000307 Nickel [cytosol] + 0.012366 Phosphatidylethanolamine (dihexadecanoyl, n-C16:0) [cytosol] + 0.031798 Phosphatidylethanolamine (dihexadecanoyl, n-C16:0) [periplasm] + 0.009618 Phosphatidylethanolamine (dihexadec-9enoyl, n-C16:1) [cytosol] + 0.024732 Phosphatidylethanolamine (dihexadec-9enoyl, n-C16:1) [periplasm] + 0.004957 Phosphatidylethanolamine (dioctadec-11-enoyl, n-C18:1) [cytosol] + 0.012747 Phosphatidylethanolamine (dioctadec-11-enoyl, n-C18:1) [periplasm] + 0.005707 Phosphatidylglycerol (dihexadecanoyl, n-C16:0) [cytosol] + 0.004892 Phosphatidylglycerol (dihexadecanoyl, n-C16:0) [periplasm] + 0.004439 Phosphatidylglycerol (dihexadec-9-enoyl, n-C16:1) [cytosol] + 0.003805 Phosphatidylglycerol (dihexadec-9-enoyl, n-C16:1) [periplasm] + 0.002288 Phosphatidylglycerol (dioctadec-11-enoyl, n-C18:1) [cytosol] + 0.001961 Phosphatidylglycerol (dioctadec-11-enoyl, n-C18:1) [periplasm] + 0.180021 L-Phenylalanine [cytosol] + 0.000223 Protoheme C34H30FeN4O4 [cytosol] + 0.214798 L-Proline [cytosol] + 0.03327 Putrescine [cytosol] + 0.000223 Pyridoxal 5'-phosphate [cytosol] + 0.000223 Ubiquinol-8 [cytosol] + 0.000223 Riboflavin C17H20N4O6 [cytosol] + 0.209684 L-Serine [cytosol] + 0.000223 Siroheme C42H36FeN4O16 [cytosol] + 0.004126 Sulfate [cytosol] + 0.006744 Spermidine [cytosol] + 9.8e-05 Succinyl-CoA [cytosol] + 0.000223 5,6,7,8-Tetrahydrofolate [cytosol] + 0.000223 Thiamine diphosphate [cytosol] + 0.246506 L-Threonine [cytosol] + 0.055234 L-Tryptophan [cytosol] + 0.133993 L-Tyrosine [cytosol] + 5.5e-05 Undecaprenyl diphosphate [cytosol] + 0.140101 UTP C9H11N2O15P3 [cytosol] + 0.411184 L-Valine [cytosol] + 0.000324 Zinc [cytosol] → 53.95 ADP C10H12N5O10P2 [cytosol] + 53.95 H+ [cytosol] + 53.9459 Phosphate [cytosol] + 0.749831 Diphosphate [cytosol] | several | - | - | -
ATPM: ATP maintenance requirement | ATP C10H12N5O13P3 + H2O → ADP C10H12N5O10P2 + H+ + Phosphate | cytosol | 3.6.1.15, 3.6.1.3, 3.6.1.5 | - | -
NTP1: Nucleoside-triphosphatase (ATP) | ATP C10H12N5O13P3 + H2O → ADP C10H12N5O10P2 + H+ + Phosphate | cytosol | 3.6.1.15, 3.6.1.3, 3.6.1.5 | hscC or rsgA | -

Genes: hscC, rsgA